iZM4_478 (danlab-uw/zmRBA): Glutamate Metabolism
Organism: Zymomonas mobilis subsp. mobilis ZM4 = ATCC 31821
4 reactions and 5 genes.

reaction | equation | compartment | EC | gene rule | PMID
glutaminase | L-Glutamine + H2O => L-Glutamate + Ammonium | periplasm | 3.5.1.2 | ZMO1683 | -
glutamine synthetase | ATP + L-Glutamate + Ammonium => ADP + L-Glutamine + H+ + Phosphate | cytoplasm | 6.3.1.2 | ZMO0493 | -
glutaminase | L-Glutamine + H2O => L-Glutamate + Ammonium | cytoplasm | 3.5.1.2 | ZMO0113 | -
glutamate synthase (NADPH) | 2-Oxoglutarate + L-Glutamine + H+ + Nicotinamide adenine dinucleotide phosphate - reduced => 2 L-Glutamate + Nicotinamide adenine dinucleotide phosphate | cytoplasm | 1.4.1.13 | ZMO1116 and ZMO1117 | -

Genes: ZMO0493, ZMO0113, ZMO1683, ZMO1116, ZMO1117